Carbon fixation in photosynthetic organisms in Bradyrhizobium sp.
Subsystem of KBase model GCF_900011245.1, a genome-scale metabolic model of Bradyrhizobium sp.. It holds 5 reactions and 11 genes.
The model file names no subsystems; reactions are grouped by the subsystem or pathway that their identifiers have in BiGG, VMH, KEGG or MetaCyc, so a group may be only a fragment of its pathway.

1. ATP:D-ribulose-5-phosphate 1-phosphotransferase (rxn01111_c0), EC 2.7.1.19
   ATP + D-Ribulose5-phosphate <-> ADP + H+ + D-Ribulose 1,5-bisphosphate  (cytosol)
   Genes: BN2626_RS10455

2. 3-phospho-D-glycerate carboxy-lyase (dimerizing; D-ribulose-1,5-bisphosphate-forming) (rxn00018_c0), EC 4.1.1.39
   H2O + CO2 + D-Ribulose 1,5-bisphosphate <-> 2 H+ + 2 3-Phosphoglycerate  (cytosol)
   Genes: BN2626_RS10440 or BN2626_RS10435

3. Sedoheptulose 1,7-bisphosphate D-glyceraldehyde-3-phosphate-lyase (rxn01334_c0), EC 4.1.2.-, 4.1.2.13
   Sedoheptulose 1,7-bisphosphate <-> Glycerone-phosphate + D-Erythrose4-phosphate  (cytosol)
   Genes: (BN2626_RS20855 and BN2626_RS10445) or BN2626_RS20850

4. D-Fructose 6-phosphate:D-glyceraldehyde-3-phosphate glycolaldehyde transferase (rxn00785_c0), EC 2.2.1.1
   D-fructose-6-phosphate + Glyceraldehyde3-phosphate <-> D-Xylulose5-phosphate + D-Erythrose4-phosphate  (cytosol)
   Genes: (BN2626_RS10450 and BN2626_RS20870) or BN2626_RS30135 or BN2626_RS30140

5. D-fructose-6-phosphate D-erythrose-4-phosphate-lyase (adding phosphate; acetyl-phosphate-forming) (rxn00548_c0), EC 4.1.2.22
   Phosphate + D-fructose-6-phosphate -> H2O + Acetylphosphate + D-Erythrose4-phosphate  (cytosol)
   Genes: BN2626_RS11030